Reactions with no subsystem in an organism or community that the file does not name
Subsystem of SRR9275431.asm1 (Gibbons-Lab/2021_microbiome_course_data), a genome-scale metabolic model of an organism or community that the file does not name. It holds 45 reactions and 34 genes.

1. Aryl alcohol dehydrogenase (AALDH)
   NADH + Phenylacetaldehyde <-> NAD+ + Phenylethyl alcohol  (cytosol)
   Genes: k141_17_10

2. Phosphoadenylyl selenate reductase  thioredoxin (ADSELR)
   3'-Phosphoadenylylselenate + Reduced thioredoxin -> 2 H+ + Adenosine 3',5'-bisphosphate + Selenite + Oxidized thioredoxin  (cytosol)
   Genes: k141_33_197 or k141_4_90

3. Phosphomethylpyrimidine synthase (AHMMPS2)
   5-amino-1-(5-phospho-D-ribosyl)imidazole + S-Adenosyl-L-methionine -> 4-Amino-2-methyl-5-phosphomethylpyrimidine + Carbon monoxide + 5'-Deoxyadenosine + Formate + H+ + L-Methionine  (cytosol)
   Genes: k141_116_37

4. 4-amino-5-hydroxymethyl-2-methylpyrimidine 5-phosphotransferase (ATP) (AHMMPDPT)
   4-Amino-2-methyl-5-phosphomethylpyrimidine + ATP -> 2-Methyl-4-amino-5-hydroxymethylpyrimidine diphosphate + ADP + H+  (cytosol)

5. Biomass reaction (Growth)
   0.000223 10-Formyltetrahydrofolate + 0.513689 L-Alanine + 0.000223 S-Adenosyl-L-methionine + 0.295792 L-Arginine + 0.241055 L-Asparagine + 0.241055 L-Aspartate + 54.1248 ATP + 0.005205 Calcium + 0.005205 Chloride + 0.000576 CoA + 0.0001 Co2+ + 0.133508 CTP + 0.000709 Copper + 0.09158 L-Cysteine + 0.026166 DATP + 0.027017 DCTP + 0.027017 DGTP + 0.026166 DTTP + 0.000223 FAD + 0.006715 Fe2+ + 0.007808 Iron (Fe3+) + 0.26316 L-Glutamine + 0.26316 L-Glutamate + 0.612638 Glycine + 0.215096 GTP + 48.6015 H2O + 0.094738 L-Histidine + 0.290529 L-Isoleucine + 0.195193 Potassium + 0.450531 L-Leucine + 0.343161 L-Lysine + 0.153686 L-Methionine + 0.008675 Magnesium + 0.000223 5,10-Methylenetetrahydrofolate + 0.000691 Manganese + 0.0001 Menaquinol 8 + 0.001831 NAD+ + 0.000447 NADP+ + 0.185265 L-Phenylalanine + 0.221055 L-Proline + 0.000223 Pyridoxal 5'-phosphate + 0.000223 Riboflavin C17H20N4O6 + 0.215792 L-Serine + 0.004338 Sulfate + 0.000223 5,6,7,8-Tetrahydrofolate + 0.000223 Thiamine diphosphate + 0.253687 L-Threonine + 0.056843 L-Tryptophan + 0.137896 L-Tyrosine + 0.1 Undecaprenyl-diphospho-N-acetylmuramoyl-(N-acetylglucosamine)-L-ala-D-glu-meso-2,6-diaminopimeloyl-D-ala-D-ala + 0.144104 UTP + 0.423162 L-Valine + 0.000341 Zinc -> 53.95 ADP + 53.95 H+ + 53.9457 Phosphate + 0.773903 Diphosphate  (cytosol)

6. Anthranilate synthase (NH3) (ANSN)
   Chorismate + Ammonia -> Anthranilate + H2O + Pyruvate  (cytosol)
   Genes: k141_13_107 and k141_13_108

7. Pyruvate acetaldehydetransferase (decarboxylating) (ACLSa_1)
   2 H+ + Pyruvate + Thiamine diphosphate -> 2-(alpha-Hydroxyethyl)thiamine diphosphate + CO2  (cytosol)
   Genes: k141_131_43 and k141_94_95

8. 2-aceto-2-hydroxybutanoate synthase (ACHBS2)
   2-(alpha-Hydroxyethyl)thiamine diphosphate + 2-Oxobutanoate -> (S)-2-Aceto-2-hydroxybutanoate + H+ + Thiamine diphosphate  (cytosol)
   Genes: k141_131_43 and k141_94_95

9. PDC
   2-(alpha-Hydroxyethyl)thiamine diphosphate <-> Acetaldehyde + Thiamine diphosphate  (cytosol)

10. Acetolactate synthase (ACLSb_1)
   2-(alpha-Hydroxyethyl)thiamine diphosphate + Pyruvate -> (S)-2-Acetolactate + H+ + Thiamine diphosphate  (cytosol)
   Genes: k141_131_43 and k141_94_95

11. L-alanine dehydrogenase (ALAD_L2)
   2 H+ + NADH + Ammonia + Pyruvate -> L-Alanine + H2O + NAD+  (cytosol)
   Genes: k141_23_14

12. L-aspartate oxidase (deaminating; oxaloacetate) (ASPO5_2)
   L-Aspartate + H2O + O2 -> Hydrogen peroxide + H+ + Ammonia + Oxaloacetate  (cytosol)
   Genes: k141_124_25

13. Catalase  periplasm (CATpp)
   2 Hydrogen peroxide -> 2 H2O + O2  (periplasm)
   Genes: k141_47_17

14. CTP synthase (NH3) (CTPS1_2)
   ATP + Ammonia + UTP -> ADP + CTP + H+ + Phosphate  (cytosol)
   Genes: k141_117_8

15. FGFT
   N2-Formyl-N1-(5-phospho-D-ribosyl)glycinamide + 2 H+ + 5,6,7,8-Tetrahydrofolate -> N1-(5-Phospho-D-ribosyl)glycinamide + H2O + 5,10-Methenyltetrahydrofolate  (cytosol)
   Genes: k141_127_89 or k141_129_182

16. Flavodoxin reductase (NADPH) (FLDR), EC 1.19.1.1
   Flavodoxin (oxidized) - obsolete + H+ + NADPH -> Flavodoxin (reduced) - obsolete + NADP+  (cytosol)
   Genes: k141_13_92 or k141_80_31

17. Aldose 1 epimerase (GALM)
   D-Galactose <-> Alpha D galactose  (cytosol)
   Genes: k141_80_85

18. Galactokinase (GALK2)
   Alpha D galactose + ATP -> ADP + Alpha-D-Galactose 1-phosphate + H+  (cytosol)
   Genes: k141_80_83

19. Glutamine synthetase (GLNS_1)
   ATP + L-Glutamate + Ammonia -> ADP + L-Glutamine + Phosphate  (cytosol)
   Genes: k141_129_54 or k141_53_18

20. Glutamyl tRNA synthetase (GLUTRS_2)
   ATP + L-Glutamate + TRNA (Glu) -> AMP + L-Glutamyl-tRNA(Glu) + Diphosphate  (cytosol)
   Genes: k141_89_22

21. Histidinol dehydrogenase (HISTDa_1)
   L-Histidinol + NAD+ -> 2 H+ + L-Histidinal + NADH  (cytosol)
   Genes: k141_33_179

22. Histidinal dehydrogenase (HISTDb_1)
   H2O + L-Histidinal + NAD+ -> H+ + L-Histidine + NADH  (cytosol)
   Genes: k141_33_179

23. Hydroxymethylbilane synthase (HMBS_1)
   H2O + 4 Porphobilinogen -> 4 H+ + Hydroxymethylbilane + 4 Ammonia  (cytosol)

24. 2C-methyl-D-erythritol 2,4 cyclodiphosphate dehydratase (FRDX) (MECDPDH3_syn)
   2-C-methyl-D-erythritol 2,4-cyclodiphosphate + 2 Reduced ferredoxin + H+ -> 2 Oxidized ferredoxin + 1-hydroxy-2-methyl-2-(E)-butenyl 4-diphosphate + H2O  (cytosol)
   Genes: k141_71_74

25. NADH peroxidase (NADHPO), EC 1.11.1.1
   Hydrogen peroxide + H+ + NADH -> 2 H2O + NAD+  (cytosol)
   Genes: k141_71_7 or (k141_22_47 and k141_22_48)

26. NADH oxidase (NOX), EC 1.6.3.1, 1.6.3.3
   H+ + NADH + O2 -> Hydrogen peroxide + NAD+  (cytosol)
   Genes: k141_71_7

27. Naphthoate synthase a (NPHSa)
   H+ + O-Succinylbenzoyl-CoA -> 1,4-Dihydroxy-2-naphthoyl-CoA + H2O  (cytosol)
   Genes: k141_33_58

28. Naphthoate synthase b (NPHSb)
   1,4-Dihydroxy-2-naphthoyl-CoA + H2O -> CoA + 1,4-Dihydroxy-2-naphthoate + H+  (cytosol)

29. Pyrodoxine-5-phosphate synthase a (PDX5PSa)
   NAD+ + O-Phospho-4-hydroxy-L-threonine -> 2-Amino-3-oxo-4-phosphonooxybutyrate + H+ + NADH  (cytosol)
   Genes: k141_2_174

30. Pyrodoxine-5-phosphate synthase b (PDX5PSb)
   2-Amino-3-oxo-4-phosphonooxybutyrate + H+ -> 3-Amino-2-oxopropyl phosphate + CO2  (cytosol)

31. Pyrodoxine-5-phosphate synthase c (PDX5PSc)
   3-Amino-2-oxopropyl phosphate + 1-deoxy-D-xylulose 5-phosphate <-> 2 H2O + H+ + Pyridoxine 5'-phosphate + Phosphate  (cytosol)
   Genes: k141_12_2

32. Prenyl transferase (PREN)
   Farnesyl diphosphate + 4 Isopentenyl diphosphate -> All-trans-Heptaprenyl diphosphate + 4 Diphosphate  (cytosol)
   Genes: k141_105_61

33. Tryptophan synthase (TRPS3_1)
   C'-(3-Indolyl)-glycerol 3-phosphate -> Glyceraldehyde 3-phosphate + Indole  (cytosol)
   Genes: k141_13_103 and k141_13_109

34. Tryptophan synthase (TRPS2_1)
   Indole + L-Serine <-> H2O + L-Tryptophan  (cytosol)
   Genes: k141_13_103 and k141_13_109

35. Aromatic amino acid aminotransferase phenylalanine (araphe3)
   Indolepyruvate + L-Phenylalanine <-> Phenylpyruvate + L-Tryptophan  (cytosol)
   Genes: k141_43_11

36. Aromatic amino acid aminotransferase phenylalanine (araphe1)
   4-Methyl-2-oxopentanoate + L-Phenylalanine <-> L-Leucine + Phenylpyruvate  (cytosol)
   Genes: k141_43_11

37. Aromatic amino acid aminotransferase tryptophan (aratry1)
   4-Methyl-2-oxopentanoate + L-Tryptophan <-> Indolepyruvate + L-Leucine  (cytosol)
   Genes: k141_43_11

38. Aromatic amino acid aminotransferase tryptophan (aratry2)
   (S)-3-Methyl-2-oxopentanoate + L-Tryptophan <-> L-Isoleucine + Indolepyruvate  (cytosol)
   Genes: k141_43_11

39. Aromatic amino acid aminotransferase phenylalanine (araphe2)
   (S)-3-Methyl-2-oxopentanoate + L-Phenylalanine <-> L-Isoleucine + Phenylpyruvate  (cytosol)
   Genes: k141_43_11

40. Aromatic amino acid aminotransferase tyrosine (aratyr2)
   (S)-3-Methyl-2-oxopentanoate + L-Tyrosine <-> 3-(4-Hydroxyphenyl)pyruvate + L-Isoleucine  (cytosol)
   Genes: k141_43_11

41. Aromatic amino acid aminotransferase tyrosine (aratyr1)
   4-Methyl-2-oxopentanoate + L-Tyrosine <-> 3-(4-Hydroxyphenyl)pyruvate + L-Leucine  (cytosol)
   Genes: k141_43_11

42. Aromatic amino acid aminotransferase tyrosine (aratyr3)
   Phenylpyruvate + L-Tyrosine <-> 3-(4-Hydroxyphenyl)pyruvate + L-Phenylalanine  (cytosol)
   Genes: k141_43_11

43. Aromatic amino acid aminotransferase tyrosine (aratyr4)
   Indolepyruvate + L-Tyrosine <-> 3-(4-Hydroxyphenyl)pyruvate + L-Tryptophan  (cytosol)
   Genes: k141_43_11

44. Glycine oxidoreductase (NADH) (GOR1)
   Glyoxylate + 2 H+ + NADH + Ammonia -> Glycine + H2O + NAD+  (cytosol)
   Genes: k141_23_14

45. Glycine oxidase (GOX)
   Glycine + H2O + O2 -> Glyoxylate + Hydrogen peroxide + H+ + Ammonia  (cytosol)
   Genes: k141_116_36

Genes: k141_17_10, k141_131_43, k141_94_95, k141_33_197, k141_4_90, k141_116_37, k141_23_14, k141_13_107, k141_13_108, k141_124_25, k141_47_17, k141_117_8, k141_127_89, k141_129_182, k141_13_92, k141_80_31, k141_80_83, k141_80_85, k141_129_54, k141_53_18, k141_89_22, k141_116_36, k141_33_179, k141_71_74, k141_71_7, k141_22_47, k141_22_48, k141_33_58, k141_2_174, k141_12_2, k141_105_61, k141_13_103, k141_13_109, k141_43_11